One subsystem of AGORA2 Escherichia coli DEC13B, a genome-scale metabolic model of Escherichia coli DEC13B, version 2.01: 30 reactions and 42 genes.

reaction | equation | compartment | EC | gene rule | PMID
homoserine O-succinyltransferase | L-homoserine + Succinyl-CoA → CoA + O-Succinyl-L-homoserine | cytosol | 2.3.1.46 | 868197.3.4109.peg | -
O-succinylhomoserine lyase reversible | L-cysteine + O-Succinyl-L-homoserine ⇌ L-cystathionine + H+ + Succinate | cytosol | 4.2.99.9 | BE67_RS02555 or WP_001297633.1 | -
cystathionine b-lyase | L-cystathionine + H2O → L-homocysteine + Ammonium + Pyruvate | cytosol | 4.4.1.8 | 868197.3.3048_18.peg | -
Adenosylhomocysteinase | S-Adenosyl-L-homocysteine + H2O ⇌ Adenosine + L-homocysteine | cytosol | 3.3.1.1 | WP_001007142.1 | -
Cystathionine Beta-Synthase | L-homocysteine + L-serine → L-cystathionine + H2O | cytosol | 4.2.1.22 | 868197.3.2368_5.peg or 868197.3.2374_7.peg | -
Methionine Synthase | 5-Methyltetrahydrofolate + L-homocysteine → H+ + L-methionine + 5,6,7,8-Tetrahydrofolate | cytosol | 2.1.1.13 | 868197.3.4116.peg | -
Methionine Adenosyltransferase | ATP + H2O + L-methionine → S-Adenosyl-L-methionine + phosphate + Diphosphate | cytosol | 2.5.1.6 | BE67_RS07850 or BE67_RS25190 | -
Methyltransferase | 5 Methyltetrahydropteroyltri L glutamate + S-Adenosyl-L-homocysteine + H+ ⇌ S-Adenosyl-L-methionine + Tetrahydropteroyltri L glutamate | cytosol | 2.1.1.- | BE67_RS03320 or WP_000153962.1 | -
S-adenosyl-L-methionine:(S)-coclaurine-N-methyltransferase | S-Adenosyl-L-methionine + (S)-Coclaurine ⇌ S-Adenosyl-L-homocysteine + H+ + (S)-N-Methylcoclaurine | cytosol | - | WP_001286557.1 or BE67_RS14995 | -
S-adenosylhomocysteine nucleosidase reversible | S-Adenosyl-L-homocysteine + H2O ⇌ Adenine + S-Ribosyl-L-homocysteine | cytosol | 3.2.2.9 | BE67_RS20850 and BE67_RS20850 | -
S-ribosylhomocysteine cleavage enzyme | S-Ribosyl-L-homocysteine → 4,5-dihydroxy-2,3-pentanedione + L-homocysteine | cytosol | 4.4.1.21 | WP_001130207.1 or BE67_RS09100 | -
5 methyltetrahydropteroyltriglutamate homocysteine S methyltransferase | 5 Methyltetrahydropteroyltri L glutamate + L-homocysteine → L-methionine + Tetrahydropteroyltri L glutamate | cytosol | 2.1.1.14 | 868197.3.3884_18.peg | -
methionine g lyase | H2O + L-methionine → 2-Oxobutanoate + Methanethiol + Ammonium | cytosol | 4.4.1.11 | BE67_RS12880 | -
O-succinylhomoserine lyase (elimination), reversible | H2O + O-Succinyl-L-homoserine ⇌ 2-Oxobutanoate + H+ + Ammonium + Succinate | cytosol | 4.2.99.9 | BE67_RS02555 or WP_001297633.1 | -
L-methionine methanethiol-lyase | L-methionine ⇌ 2-Aminobut-2-enoate + Methanethiol | cytosol | - | BE67_RS12880 | -
L-methionine-S-oxide reductase, reversible | L-Methionine Sulfoxide + Reduced thioredoxin ⇌ H2O + L-methionine + Oxidized thioredoxin | cytosol | 1.8.4.13, 1.8.4.14 | BE67_RS01045 | -
cysteine synthase (Thiosulfate) | O-Acetyl-L-serine + Reduced thioredoxin + thiosulfate(2-) ⇌ Acetate + L-cysteine + H+ + Sulfite + Oxidized thioredoxin | cytosol | 2.5.1.47 | BE67_RS10465 | -
Cysteine Desulfhydrase | L-cysteine + H2O → Hydrogen sulfide + Ammonium + Pyruvate | cytosol | 4.4.1.1 | BE67_RS07315 or WP_000763933.1 | -
cysteine synthase | O-Acetyl-L-serine + Hydrogen sulfide → Acetate + L-cysteine + H+ | cytosol | 2.5.1.47 | 868197.3.2368_5.peg or 868197.3.2374_7.peg | -
Cysteine Transaminase | 2-Oxoglutarate + L-cysteine ⇌ L-glutamate + 3-mercaptopyruvate | cytosol | 2.6.1.1, 2.6.1.3 | WP_000612044.1 | -
2-keto-4-methylthiobutyrate transamination | 2-keto-4-methylthiobutyrate + L-glutamate → 2-Oxoglutarate + L-methionine | cytosol | 2.6.1.5, 2.6.1.57 | BE67_RS18885 | -
3-Mercaptopyruvate:Cyanide Sulfurtransferase | 3-mercaptopyruvate + Sulfite → Pyruvate + thiosulfate(2-) | cytosol | 2.8.1.2 | BE67_RS18075 or WP_000951213.1 | -
3-sulfolactate bisulfite-lyase | 3-Sulfolactate ⇌ H+ + Pyruvate + Sulfite | cytosol | - | WP_001237796.1 or BE67_RS14495 | -
3-Mercaptolactate:NAD+ Oxidoreductase | 3-Mercaptolactate + NAD+ ⇌ H+ + 3-mercaptopyruvate + NADH | cytosol | 1.1.1.27 | BE67_RS04430 | -
3-Mercaptopyruvate Sulfurtransferase | hydrogen cyanide + 3-mercaptopyruvate → H+ + Pyruvate + thiocyanate | cytosol | 2.8.1.2 | WP_000951213.1 or BE67_RS18075 | -
O-Acetyl-L-homoserine succinate-lyase (adding cysteine) | O-Acetyl-L-homoserine + L-cysteine → Acetate + L-cystathionine + H+ | cytosol | 2.5.1.48 | 868197.3.4044.peg | -
S-adenosyl-L-methionine:S-adenosyl-L-methionine 3-amino-3-carboxypropyltransferase | 3 S-Adenosyl-L-methionine ⇌ 3 5-Methylthioadenosine + 4 H+ + Nicotianamine | cytosol | - | BE67_RS10465 | -
RE3009C | Phosphoadenosine phosphosulfate + Reduced thioredoxin → 2 H+ + adenosine 3,5-bismonophosphate(4-) + Sulfite + Oxidized thioredoxin | cytosol | - | (BE67_RS08690 and unknown gene) or (WP_000213028.1 or WP_000534648.1 or WP_000526492.1) | -
Serine acetyltransferase (EC 2.3.1.30) | Acetyl-CoA + L-serine → O-Acetyl-L-serine + CoA | cytosol | 2.3.1.30 | 868197.3.319_4.peg or 868197.3.3665_1.peg | -
L-Serine Ammonia-Lyase Ec:4.3.1.17 | L-serine → Ammonium + Pyruvate | cytosol | 4.3.1.17 | WP_000624298.1 or WP_000622113.1 or ((BE67_RS06815 or BE67_RS08555 or BE67_RS13515) and (BE67_RS13515 or BE67_RS08555 or BE67_RS06815)) | -

Genes: BE67_RS03320, WP_000153962.1, WP_001007142.1, BE67_RS20850, WP_001286557.1, BE67_RS14995, BE67_RS10465, BE67_RS07315, WP_000763933.1, 868197.3.2368_5.peg, 868197.3.2374_7.peg, WP_000612044.1, 868197.3.3048_18.peg, BE67_RS18075, WP_000951213.1, 868197.3.4109.peg, BE67_RS04430, BE67_RS07850, BE67_RS25190, 868197.3.4044.peg, BE67_RS12880, 868197.3.4116.peg, BE67_RS01045, 868197.3.3884_18.peg, BE67_RS08690, WP_000213028.1, WP_000534648.1, WP_000526492.1, WP_001130207.1, BE67_RS09100, 868197.3.319_4.peg, 868197.3.3665_1.peg, BE67_RS02555, WP_001297633.1, WP_001237796.1, BE67_RS14495, BE67_RS18885, WP_000624298.1, WP_000622113.1, BE67_RS06815, BE67_RS08555, BE67_RS13515

Subsystem: Methionine and cysteine metabolism